Pathway: 2-Oxocarboxylic acid metabolism - Brachybacterium ginsengisoli
KEGG pathway bgg01210
Organism: Brachybacterium ginsengisoli (Prokaryotes > Bacteria > Actinomycetota > Brachybacterium)
The steps and any description are KEGG's general ones. This genome's genes are matched to them by orthology.
Class: Pathway map

## Valine/isoleucine biosynthesis, pyruvate => valine / 2-oxobutanoate => isoleucine (module M00019, complete in this genome)
Step 1: Pyruvate => (S)-2-Acetolactate. (S)-2-Acetolactate + CO2 <=> 2 Pyruvate (R00226, EC 2.2.1.6). Catalysed by acetolactate synthase I/II/III large subunit: CFK41_07235; acetolactate synthase I/III small subunit: CFK41_07240.
Step 2: (S)-2-Acetolactate <=> 3-Hydroxy-3-methyl-2-oxobutanoic acid (R05071, EC 1.1.1.86). Catalysed by ketol-acid reductoisomerase: CFK41_07245.
Step 3: 3-Hydroxy-3-methyl-2-oxobutanoic acid => (R)-2,3-Dihydroxy-3-methylbutanoate. (R)-2,3-Dihydroxy-3-methylbutanoate + NADP+ <=> 3-Hydroxy-3-methyl-2-oxobutanoic acid + NADPH + H+ (R04440, EC 1.1.1.86). Catalysed by ketol-acid reductoisomerase: CFK41_07245.
Alternative to steps 2-3: (S)-2-Acetolactate => (R)-2,3-Dihydroxy-3-methylbutanoate. (R)-2,3-Dihydroxy-3-methylbutanoate + NADP+ <=> (S)-2-Acetolactate + NADPH + H+ (R04439, EC 1.1.1.86). Catalysed by ketol-acid reductoisomerase: CFK41_07245.
Step 4: (R)-2,3-Dihydroxy-3-methylbutanoate => 3-Methyl-2-oxobutanoic acid. (R)-2,3-Dihydroxy-3-methylbutanoate <=> 3-Methyl-2-oxobutanoic acid + H2O (R04441, EC 4.2.1.9). Catalysed by dihydroxy-acid dehydratase: CFK41_07230, ilvD (CFK41_10950).
Step 5: 3-Methyl-2-oxobutanoic acid <=> L-Valine. L-Valine + 2-Oxoglutarate <=> 3-Methyl-2-oxobutanoic acid + L-Glutamate (R01214, EC 2.6.1.42). Catalysed by branched-chain amino acid aminotransferase: CFK41_07260.
Step 6: New starting compound: 2-Oxobutanoate => (S)-2-Aceto-2-hydroxybutanoate. Pyruvate + 2-Oxobutanoate <=> (S)-2-Aceto-2-hydroxybutanoate + CO2 (R08648, EC 2.2.1.6). Catalysed by acetolactate synthase I/II/III large subunit: CFK41_07235; acetolactate synthase I/III small subunit: CFK41_07240.
Step 7: (S)-2-Aceto-2-hydroxybutanoate <=> (R)-3-Hydroxy-3-methyl-2-oxopentanoate (R05069, EC 1.1.1.86). Catalysed by ketol-acid reductoisomerase: CFK41_07245.
Step 8: (R)-3-Hydroxy-3-methyl-2-oxopentanoate => (R)-2,3-Dihydroxy-3-methylpentanoate. (R)-2,3-Dihydroxy-3-methylpentanoate + NADP+ <=> (R)-3-Hydroxy-3-methyl-2-oxopentanoate + NADPH + H+ (R05068, EC 1.1.1.86). Catalysed by ketol-acid reductoisomerase: CFK41_07245.
Step 9: (R)-2,3-Dihydroxy-3-methylpentanoate => (S)-3-Methyl-2-oxopentanoic acid. (R)-2,3-Dihydroxy-3-methylpentanoate <=> (S)-3-Methyl-2-oxopentanoic acid + H2O (R05070, EC 4.2.1.9). Catalysed by dihydroxy-acid dehydratase: CFK41_07230, ilvD.
Step 10: (S)-3-Methyl-2-oxopentanoic acid <=> L-Isoleucine. L-Isoleucine + 2-Oxoglutarate <=> (S)-3-Methyl-2-oxopentanoic acid + L-Glutamate (R02199, EC 2.6.1.42). Catalysed by branched-chain amino acid aminotransferase: CFK41_07260.

## Citrate cycle, first carbon oxidation, oxaloacetate => 2-oxoglutarate (module M00010, complete in this genome)
Step 1: Oxaloacetate + Acetyl-CoA => Citrate. Citrate + CoA <=> Acetyl-CoA + H2O + Oxaloacetate (R00351, EC 2.3.3.1, 2.3.3.5). Catalysed by citrate synthase: CFK41_11340; 2-methylcitrate synthase: CFK41_10935.
Step 2: Citrate => Isocitrate. Citrate <=> cis-Aconitate + H2O (R01325, EC 4.2.1.3). Catalysed by aconitate hydratase: acnA (CFK41_09665), CFK41_14110. Then: Isocitrate <=> cis-Aconitate + H2O (R01900, EC 4.2.1.3). Catalysed by aconitate hydratase: acnA, CFK41_14110. Alternatively: Citrate <=> Isocitrate (R01324, EC 4.2.1.3). Catalysed by aconitate hydratase: acnA, CFK41_14110.
Step 3: Isocitrate => 2-Oxoglutarate. Isocitrate + NADP+ <=> Oxalosuccinate + NADPH + H+ (R01899, EC 1.1.1.42). Catalysed by isocitrate dehydrogenase: CFK41_05585. Then: Oxalosuccinate <=> 2-Oxoglutarate + CO2 (R00268, EC 1.1.1.42). Catalysed by isocitrate dehydrogenase: CFK41_05585. Alternatively: Isocitrate + NADP+ <=> 2-Oxoglutarate + CO2 + NADPH + H+ (R00267, EC 1.1.1.42). Catalysed by isocitrate dehydrogenase: CFK41_05585.

## Ornithine biosynthesis, glutamate => ornithine (module M00028, complete in this genome)
Step 1: L-Glutamate => N-Acetyl-L-glutamate. Acetyl-CoA + L-Glutamate <=> CoA + N-Acetyl-L-glutamate (R00259, EC 2.3.1.1). Catalysed by amino-acid N-acetyltransferase: CFK41_10390; glutamate N-acetyltransferase / amino-acid N-acetyltransferase: CFK41_05790; N-acetylglutamate synthase: CFK41_07195.
Step 2: N-Acetyl-L-glutamate => N-Acetyl-L-glutamate 5-phosphate. ATP + N-Acetyl-L-glutamate <=> ADP + N-Acetyl-L-glutamate 5-phosphate (R02649, EC 2.7.2.8). Catalysed by acetylglutamate kinase: argB (CFK41_05795).
Step 3: N-Acetyl-L-glutamate 5-phosphate => N-Acetyl-L-glutamate 5-semialdehyde. N-Acetyl-L-glutamate 5-semialdehyde + Orthophosphate + NADP+ <=> N-Acetyl-L-glutamate 5-phosphate + NADPH + H+ (R03443, EC 1.2.1.38). Catalysed by N-acetyl-gamma-glutamyl-phosphate reductase: CFK41_05785.
Step 4: N-Acetyl-L-glutamate 5-semialdehyde => N-Acetylornithine. N-Acetylornithine + 2-Oxoglutarate <=> N-Acetyl-L-glutamate 5-semialdehyde + L-Glutamate (R02283, EC 2.6.1.11). Catalysed by acetylornithine/N-succinyldiaminopimelate aminotransferase: argD (CFK41_05800).
Step 5: N-Acetylornithine => L-Ornithine. N-Acetylornithine + L-Glutamate <=> L-Ornithine + N-Acetyl-L-glutamate (R02282, EC 2.3.1.35). Catalysed by glutamate N-acetyltransferase / amino-acid N-acetyltransferase: CFK41_05790.

## Leucine biosynthesis, 2-oxoisovalerate => 2-oxoisocaproate (module M00432, complete in this genome)
Step 1: 3-Methyl-2-oxobutanoic acid + Acetyl-CoA => alpha-Isopropylmalate. alpha-Isopropylmalate + CoA <=> Acetyl-CoA + 3-Methyl-2-oxobutanoic acid + H2O (R01213, EC 2.3.3.13). Catalysed by 2-isopropylmalate synthase: CFK41_07265, leuA (CFK41_08200).
Step 2: alpha-Isopropylmalate => (2R,3S)-3-Isopropylmalate. alpha-Isopropylmalate <=> 2-Isopropylmaleate + H2O (R03968, EC 4.2.1.33). Catalysed by 3-isopropylmalate/(R)-2-methylmalate dehydratase large subunit: leuC (CFK41_07355); 3-isopropylmalate/(R)-2-methylmalate dehydratase small subunit: leuD (CFK41_07360). Then: (2R,3S)-3-Isopropylmalate <=> 2-Isopropylmaleate + H2O (R04001, EC 4.2.1.33). Catalysed by 3-isopropylmalate/(R)-2-methylmalate dehydratase large subunit: leuC; 3-isopropylmalate/(R)-2-methylmalate dehydratase small subunit: leuD.
Step 3: (2R,3S)-3-Isopropylmalate => 4-Methyl-2-oxopentanoate. (2R,3S)-3-Isopropylmalate + NAD+ <=> (2S)-2-Isopropyl-3-oxosuccinate + NADH + H+ (R04426, EC 1.1.1.85). Catalysed by 3-isopropylmalate dehydrogenase: CFK41_07255. Then: 4-Methyl-2-oxopentanoate + CO2 <=> (2S)-2-Isopropyl-3-oxosuccinate (R01652). Non-enzymatic.

## Ectoine biosynthesis, aspartate => ectoine (module M00033, complete in this genome)
Step 1: L-Aspartate => 4-Phospho-L-aspartate. ATP + L-Aspartate <=> ADP + 4-Phospho-L-aspartate (R00480, EC 2.7.2.4). Catalysed by aspartate kinase: CFK41_02225.
Step 2: 4-Phospho-L-aspartate => L-Aspartate 4-semialdehyde. L-Aspartate 4-semialdehyde + Orthophosphate + NADP+ <=> 4-Phospho-L-aspartate + NADPH + H+ (R02291, EC 1.2.1.11). Catalysed by aspartate-semialdehyde dehydrogenase: CFK41_02230.
Step 3: L-Aspartate 4-semialdehyde => L-2,4-Diaminobutanoate. L-Glutamate + L-Aspartate 4-semialdehyde <=> 2-Oxoglutarate + L-2,4-Diaminobutanoate (R06977, EC 2.6.1.76). Catalysed by diaminobutyrate-2-oxoglutarate transaminase: ectB (CFK41_04040), CFK41_09095.
Step 4: L-2,4-Diaminobutanoate => N(gamma)-Acetyldiaminobutyrate. L-2,4-Diaminobutanoate + Acetyl-CoA <=> N(gamma)-Acetyldiaminobutyrate + CoA (R06978, EC 2.3.1.178). Catalysed by L-2,4-diaminobutyric acid acetyltransferase: ectA (CFK41_04045).
Step 5: N(gamma)-Acetyldiaminobutyrate => Ectoine. N(gamma)-Acetyldiaminobutyrate <=> H2O + Ectoine (R06979, EC 4.2.1.108). Catalysed by L-ectoine synthase: ectC (CFK41_04035).

## Isoleucine biosynthesis, pyruvate => 2-oxobutanoate (module M00535, partly present)
Step 1: Pyruvate => (R)-2-Methylmalate. Reaction R07399. No gene is listed for this step.
Step 2: (R)-2-Methylmalate => 2-Methylmaleate. (R)-2-Methylmalate <=> 2-Methylmaleate + H2O (R03896, EC 4.2.1.35). Catalysed by 3-isopropylmalate/(R)-2-methylmalate dehydratase large subunit: leuC; 3-isopropylmalate/(R)-2-methylmalate dehydratase small subunit: leuD.
Step 3: 2-Methylmaleate => D-erythro-3-Methylmalate. 2-Methylmaleate + H2O <=> D-erythro-3-Methylmalate (R03898, EC 4.2.1.35). Catalysed by 3-isopropylmalate/(R)-2-methylmalate dehydratase large subunit: leuC; 3-isopropylmalate/(R)-2-methylmalate dehydratase small subunit: leuD.
Step 4: D-erythro-3-Methylmalate => 2-Oxobutanoate. 2-Oxobutanoate + CO2 + NADH + H+ <=> D-erythro-3-Methylmalate + NAD+ (R00994, EC 1.1.1.85). Catalysed by 3-isopropylmalate dehydrogenase: CFK41_07255.

## Further reactions
2-Oxoglutarate <=> L-Glutamate. L-Alanine + 2-Oxoglutarate <=> Pyruvate + L-Glutamate (R00258, EC 2.6.1.2). Catalysed by alanine-synthesizing transaminase: CFK41_13190.
Links 2-Oxoglutarate + L-Phenylalanine and L-Glutamate + Phenylpyruvate. L-Phenylalanine + 2-Oxoglutarate <=> Phenylpyruvate + L-Glutamate (R00694, EC 2.6.1.1). Catalysed by aspartate aminotransferase: CFK41_04470.
Links 2-Oxoglutarate + L-Tyrosine and L-Glutamate + 3-(4-Hydroxyphenyl)pyruvate. L-Tyrosine + 2-Oxoglutarate <=> 3-(4-Hydroxyphenyl)pyruvate + L-Glutamate (R00734, EC 2.6.1.1). Catalysed by aspartate aminotransferase: CFK41_04470.
2-Oxoglutarate => Succinyl-CoA. 2-Oxoglutarate + CoA + NAD+ <=> Succinyl-CoA + CO2 + NADH + H+ (R08549, EC 1.2.1.105). Catalysed by dihydrolipoyl dehydrogenase: lpdA (CFK41_08530); multifunctional 2-oxoglutarate metabolism enzyme: kgd (CFK41_06915).
2-Oxoadipate => Glutaryl-CoA. 2-Oxoadipate + CoA + NAD+ <=> Glutaryl-CoA + CO2 + NADH + H+ (R01933, EC 1.2.1.-). Catalysed by dihydrolipoyl dehydrogenase: lpdA.
2-Oxoadipate <=> L-2-Aminoadipate. L-2-Aminoadipate + 2-Oxoglutarate <=> 2-Oxoadipate + L-Glutamate (R01939, EC 2.6.1.39). Catalysed by 2-aminoadipate transaminase: CFK41_12190, CFK41_13030.
Pyruvate => Acetyl-CoA. Pyruvate + CoA + NAD+ <=> Acetyl-CoA + CO2 + NADH + H+ (R00209, EC 1.2.1.104). Catalysed by pyruvate dehydrogenase E1 component: aceE (CFK41_08395); dihydrolipoyl dehydrogenase: lpdA; pyruvate dehydrogenase E2 component (dihydrolipoyllysine-residue acetyltransferase): sucB (CFK41_08525), CFK41_15265.
3-Methyl-2-oxobutanoic acid => 2-Methylpropanoyl-CoA. 3-Methyl-2-oxobutanoic acid + CoA + NAD+ <=> 2-Methylpropanoyl-CoA + CO2 + NADH + H+ (R01210, EC 1.2.1.25). Catalysed by 2-oxoisovalerate dehydrogenase E1 component subunit alpha: CFK41_03705; 2-oxoisovalerate dehydrogenase E1 component subunit beta: CFK41_03710; dihydrolipoyl dehydrogenase: lpdA; 2-oxoisovalerate dehydrogenase E2 component (dihydrolipoyl transacylase): CFK41_03715.
2-Oxobutanoate <=> (S)-2-Aminobutanoate. (S)-2-Aminobutanoate + 2-Oxoglutarate <=> 2-Oxobutanoate + L-Glutamate (R10991, EC 2.6.1.42). Catalysed by branched-chain amino acid aminotransferase: CFK41_07260.
(S)-3-Methyl-2-oxopentanoic acid => (S)-2-Methylbutanoyl-CoA. (S)-3-Methyl-2-oxopentanoic acid + CoA + NAD+ <=> (S)-2-Methylbutanoyl-CoA + CO2 + NADH + H+ (R03171, EC 1.2.1.25). Catalysed by 2-oxoisovalerate dehydrogenase E1 component subunit alpha: CFK41_03705; 2-oxoisovalerate dehydrogenase E1 component subunit beta: CFK41_03710; dihydrolipoyl dehydrogenase: lpdA; 2-oxoisovalerate dehydrogenase E2 component (dihydrolipoyl transacylase): CFK41_03715.
Oxaloacetate <=> L-Aspartate. L-Aspartate + 2-Oxoglutarate <=> Oxaloacetate + L-Glutamate (R00355, EC 2.6.1.1). Catalysed by aspartate aminotransferase: CFK41_04470.
alpha-Isopropylmalate => (2R,3S)-3-Isopropylmalate. (2R,3S)-3-Isopropylmalate <=> alpha-Isopropylmalate (R10170, EC 4.2.1.33). Catalysed by 3-isopropylmalate/(R)-2-methylmalate dehydratase large subunit: leuC; 3-isopropylmalate/(R)-2-methylmalate dehydratase small subunit: leuD.
(2R,3S)-3-Isopropylmalate => 4-Methyl-2-oxopentanoate. (2R,3S)-3-Isopropylmalate + NAD+ <=> 4-Methyl-2-oxopentanoate + CO2 + NADH + H+ (R10052, EC 1.1.1.85). Catalysed by 3-isopropylmalate dehydrogenase: CFK41_07255.
4-Methyl-2-oxopentanoate <=> L-Leucine. L-Leucine + 2-Oxoglutarate <=> 4-Methyl-2-oxopentanoate + L-Glutamate (R01090, EC 2.6.1.42). Catalysed by branched-chain amino acid aminotransferase: CFK41_07260.
4-Methyl-2-oxopentanoate => 3-Methylbutanoyl-CoA. 4-Methyl-2-oxopentanoate + CoA + NAD+ <=> 3-Methylbutanoyl-CoA + CO2 + NADH + H+ (R01651, EC 1.2.1.25). Catalysed by 2-oxoisovalerate dehydrogenase E1 component subunit alpha: CFK41_03705; 2-oxoisovalerate dehydrogenase E1 component subunit beta: CFK41_03710; dihydrolipoyl dehydrogenase: lpdA; 2-oxoisovalerate dehydrogenase E2 component (dihydrolipoyl transacylase): CFK41_03715.
L-Alanine <=> Pyruvate. L-Alanine + Glyoxylate <=> Pyruvate + Glycine (R00369, EC 2.6.1.-). Catalysed by 2-aminoadipate transaminase: CFK41_12190, CFK41_13030.
2-(2'-Methylthio)ethylmalic acid <=> 3-(2'-Methylthio)ethylmalic acid (R08620, EC 4.2.1.170). Catalysed by 3-isopropylmalate/(R)-2-methylmalate dehydratase large subunit: leuC.
Links 2-Oxo-5-methylthiopentanoic acid and Homomethionine. 2-Oxo-5-methylthiopentanoic acid + L-Amino acid <=> Homomethionine + 2-Oxo acid (R08622, EC 2.6.1.-). Catalysed by branched-chain amino acid aminotransferase: CFK41_07260.
2-(3'-Methylthio)propylmalic acid <=> 3-(3'-Methylthio)propylmalic acid (R08624, EC 4.2.1.170). Catalysed by 3-isopropylmalate/(R)-2-methylmalate dehydratase large subunit: leuC.
Links 2-Oxo-6-methylthiohexanoic acid and Dihomomethionine. 2-Oxo-6-methylthiohexanoic acid + L-Amino acid <=> Dihomomethionine + 2-Oxo acid (R08626, EC 2.6.1.-). Catalysed by branched-chain amino acid aminotransferase: CFK41_07260.
2-(4'-Methylthio)butylmalic acid <=> 3-(4'-Methylthio)butylmalic acid (R08628, EC 4.2.1.170). Catalysed by 3-isopropylmalate/(R)-2-methylmalate dehydratase large subunit: leuC.
2-(5'-Methylthio)pentylmalic acid <=> 3-(5'-Methylthio)pentylmalic acid (R08634, EC 4.2.1.170). Catalysed by 3-isopropylmalate/(R)-2-methylmalate dehydratase large subunit: leuC.
2-(6'-Methylthio)hexylmalic acid <=> 3-(6'-Methylthio)hexylmalic acid (R08641, EC 4.2.1.170). Catalysed by 3-isopropylmalate/(R)-2-methylmalate dehydratase large subunit: leuC.
2-(7'-Methylthio)heptylmalic acid <=> 3-(7'-Methylthio)heptylmalic acid (R08645, EC 4.2.1.170). Catalysed by 3-isopropylmalate/(R)-2-methylmalate dehydratase large subunit: leuC.

## Modules complete in this genome
Valine/isoleucine biosynthesis, pyruvate => valine / 2-oxobutanoate => isoleucine (M00019)
Ornithine biosynthesis, glutamate => ornithine (M00028)
Ectoine biosynthesis, aspartate => ectoine (M00033)
Citrate cycle, first carbon oxidation, oxaloacetate => 2-oxoglutarate (M00010)
Citrate cycle, second carbon oxidation, 2-oxoglutarate => oxaloacetate (M00011)
Leucine biosynthesis, 2-oxoisovalerate => 2-oxoisocaproate (M00432)
Pyruvate oxidation, pyruvate => acetyl-CoA (M00307)
